A KEGG organism pathway
Organism: Pantoea phytobeneficialis (Prokaryotes > Bacteria > Enterobacteria > Pantoea) (part 2 of 3)
Projected from a reference pathway through KEGG orthologs, so not all of it need apply to this organism.

## Reaction sequence 16
(3) (2R,3S)-3-Isopropylmalate => 4-Methyl-2-oxopentanoate. (2R,3S)-3-Isopropylmalate + NAD+ <=> (2S)-2-Isopropyl-3-oxosuccinate + NADH + H+ (R04426, EC 1.1.1.85). Catalysed by 3-isopropylmalate dehydrogenase: leuB (CTZ24_03415). Then: 4-Methyl-2-oxopentanoate + CO2 <=> (2S)-2-Isopropyl-3-oxosuccinate (R01652). Non-enzymatic.

## Reaction sequence 17
(1) D-Glucose 1-phosphate <=> dTDP-glucose. dTTP + D-Glucose 1-phosphate <=> Diphosphate + dTDP-glucose (R02328, EC 2.7.7.24). Catalysed by glucose-1-phosphate thymidylyltransferase: rfbA (CTZ24_15685).
(2) dTDP-glucose <=> dTDP-4-oxo-6-deoxy-D-glucose. dTDP-glucose <=> dTDP-4-oxo-6-deoxy-D-glucose + H2O (R06513, EC 4.2.1.46). Catalysed by dTDP-glucose 4,6-dehydratase: rfbB (CTZ24_15675).
(3) dTDP-4-oxo-6-deoxy-D-glucose <=> dTDP-4-dehydro-beta-L-rhamnose (R06514, EC 5.1.3.13). Catalysed by dTDP-4-dehydrorhamnose 3,5-epimerase: rfbC (CTZ24_15690).
(4) dTDP-4-dehydro-beta-L-rhamnose <=> dTDP-L-rhamnose. dTDP-L-rhamnose + NADP+ <=> dTDP-4-dehydro-beta-L-rhamnose + NADPH + H+ (R02777, EC 1.1.1.133). Catalysed by dTDP-4-dehydrorhamnose reductase: CTZ24_15680, rfbD (CTZ24_16810).

## Reaction sequence 18
(1) Lycopene <=> gamma-Carotene (R05341, EC 5.5.1.19). Catalysed by lycopene beta-cyclase: crtY (CTZ24_20835).
(2) gamma-Carotene <=> beta-Carotene (R03824, EC 5.5.1.19). Catalysed by lycopene beta-cyclase: crtY.
(3) beta-Carotene <=> beta-Cryptoxanthin. beta-Carotene + 2 Reduced ferredoxin + H+ + Oxygen <=> beta-Cryptoxanthin + 2 Oxidized ferredoxin + H2O (R07558, EC 1.14.15.24). Catalysed by beta-carotene 3-hydroxylase: CTZ24_20820.
(4) beta-Cryptoxanthin <=> Zeaxanthin. beta-Cryptoxanthin + 2 Reduced ferredoxin + H+ + Oxygen <=> Zeaxanthin + 2 Oxidized ferredoxin + H2O (R07559, EC 1.14.15.24). Catalysed by beta-carotene 3-hydroxylase: CTZ24_20820.

## Reaction sequence 19
(1) Chorismate <=> Prephenate (R01715, EC 5.4.99.5). Catalysed by chorismate mutase / prephenate dehydratase: pheA (CTZ24_13270); chorismate mutase / prephenate dehydrogenase: tyrA (CTZ24_13265).
(2) Prephenate <=> Phenylpyruvate. Prephenate <=> Phenylpyruvate + H2O + CO2 (R01373, EC 4.2.1.51, 4.2.1.91). Catalysed by cyclohexadienyl dehydratase: CTZ24_11685; chorismate mutase / prephenate dehydratase: pheA.
(3) Phenylpyruvate <=> L-Phenylalanine. L-Phenylalanine + 2-Oxoglutarate <=> Phenylpyruvate + L-Glutamate (R00694, EC 2.6.1.1, 2.6.1.57, 2.6.1.9). Catalysed by aspartate aminotransferase: CTZ24_02095, CTZ24_22105, CTZ24_22515; aspartate aminotransferase: CTZ24_06925; histidinol-phosphate aminotransferase: CTZ24_15770; aromatic-amino-acid transaminase: CTZ24_01620.

## Reaction sequence 20
(1) Dimethylallyl diphosphate + Isopentenyl diphosphate <=> Geranyl diphosphate. Dimethylallyl diphosphate + Isopentenyl diphosphate <=> Diphosphate + Geranyl diphosphate (R01658, EC 2.5.1.1). Catalysed by farnesyl diphosphate synthase: CTZ24_04785; geranylgeranyl diphosphate synthase, type II: CTZ24_20840.
(2) Geranyl diphosphate + Isopentenyl diphosphate <=> trans,trans-Farnesyl diphosphate. Geranyl diphosphate + Isopentenyl diphosphate <=> Diphosphate + trans,trans-Farnesyl diphosphate (R02003, EC 2.5.1.10). Catalysed by farnesyl diphosphate synthase: CTZ24_04785; geranylgeranyl diphosphate synthase, type II: CTZ24_20840.
(3) trans,trans-Farnesyl diphosphate + Isopentenyl diphosphate <=> Geranylgeranyl diphosphate. trans,trans-Farnesyl diphosphate + Isopentenyl diphosphate <=> Diphosphate + Geranylgeranyl diphosphate (R02061, EC 2.5.1.29). Catalysed by geranylgeranyl diphosphate synthase, type II: CTZ24_20840.

## Reaction sequence 21
(1) L-Serine <=> O-Acetyl-L-serine. L-Serine + Acetyl-CoA <=> O-Acetyl-L-serine + CoA (R00586, EC 2.3.1.30). Catalysed by serine O-acetyltransferase: CTZ24_19760.
(2) O-Acetyl-L-serine + Hydrogen sulfide <=> L-Cysteine. O-Acetyl-L-serine + Hydrogen sulfide <=> L-Cysteine + Acetate (R00897, EC 2.5.1.47). Catalysed by cysteine synthase: cysK (CTZ24_14370).

## Reaction sequence 22 (genes listed for only part of it)
(1) L-Aspartate <=> 4-Phospho-L-aspartate. Reaction R00480 (CTZ24_01295, CTZ24_03210, metL), as in step 1 of reaction sequence 12.
(2) 4-Phospho-L-aspartate <=> L-Aspartate 4-semialdehyde. Reaction R02291 (asd), as in step 2 of reaction sequence 12.
(3) L-Aspartate 4-semialdehyde <=> (2S,4S)-4-Hydroxy-2,3,4,5-tetrahydrodipicolinate. L-Aspartate 4-semialdehyde + Pyruvate <=> (2S,4S)-4-Hydroxy-2,3,4,5-tetrahydrodipicolinate + H2O (R10147, EC 4.3.3.7). Catalysed by 4-hydroxy-tetrahydrodipicolinate synthase: CTZ24_00120, CTZ24_03665, CTZ24_10040, CTZ24_14150, CTZ24_22115, CTZ24_25910.
(4) (2S,4S)-4-Hydroxy-2,3,4,5-tetrahydrodipicolinate <=> 2,3,4,5-Tetrahydrodipicolinate. 2,3,4,5-Tetrahydrodipicolinate + NAD+ + H2O <=> (2S,4S)-4-Hydroxy-2,3,4,5-tetrahydrodipicolinate + NADH + H+ (R04198, EC 1.17.1.8). Catalysed by 4-hydroxy-tetrahydrodipicolinate reductase: CTZ24_03300. Alternatively: 2,3,4,5-Tetrahydrodipicolinate + NADP+ + H2O <=> (2S,4S)-4-Hydroxy-2,3,4,5-tetrahydrodipicolinate + NADPH + H+ (R04199, EC 1.17.1.8). Catalysed by 4-hydroxy-tetrahydrodipicolinate reductase: CTZ24_03300.
(5) 2,3,4,5-Tetrahydrodipicolinate <=> LL-2,6-Diaminoheptanedioate. Reaction R07613. No gene is listed for this step.
(6) LL-2,6-Diaminoheptanedioate <=> meso-2,6-Diaminoheptanedioate (R02735, EC 5.1.1.7). Catalysed by diaminopimelate epimerase: CTZ24_00865.
(7) meso-2,6-Diaminoheptanedioate <=> L-Lysine. meso-2,6-Diaminoheptanedioate <=> L-Lysine + CO2 (R00451, EC 4.1.1.20). Catalysed by diaminopimelate decarboxylase: CTZ24_12675.

## Reaction sequence 23 (genes listed for only part of it)
(1) Ammonia <=> L-Glutamine. ATP + L-Glutamate + Ammonia <=> ADP + Orthophosphate + L-Glutamine (R00253, EC 6.3.1.2). Catalysed by glutamine synthetase: glnT (CTZ24_08395), glnA (CTZ24_20040), CTZ24_25420.
(2) L-Glutamine <=> Carbamoyl phosphate. 2 ATP + L-Glutamine + HCO3- + H2O <=> 2 ADP + Orthophosphate + L-Glutamate + Carbamoyl phosphate (R00575, EC 6.3.5.5). Catalysed by carbamoyl-phosphate synthase large subunit: carB (CTZ24_03310); carbamoyl-phosphate synthase small subunit: CTZ24_03305.
(3) Carbamoyl phosphate <=> L-Citrulline. Carbamoyl phosphate + L-Ornithine <=> Orthophosphate + L-Citrulline (R01398, EC 2.1.3.3). Catalysed by ornithine carbamoyltransferase: argF (CTZ24_02750).
(4) L-Citrulline <=> N-(L-Arginino)succinate. ATP + L-Citrulline + L-Aspartate <=> AMP + Diphosphate + N-(L-Arginino)succinate (R01954, EC 6.3.4.5). Catalysed by argininosuccinate synthase: CTZ24_19600.
(5) N-(L-Arginino)succinate <=> L-Arginine. N-(L-Arginino)succinate <=> Fumarate + L-Arginine (R01086, EC 4.3.2.1). Catalysed by argininosuccinate lyase: argH (CTZ24_06305), CTZ24_19595.
(6) L-Arginine <=> CO2 + Ammonia. Reaction R13308. No gene is listed for this step.

## Reaction sequence 24 (genes listed for only part of it)
(1) Lycopene <=> delta-Carotene. Reaction R06963. No gene is listed for this step.
(2) delta-Carotene <=> alpha-Carotene (R06962, EC 5.5.1.19). Catalysed by lycopene beta-cyclase: crtY.
(3) alpha-Carotene <=> Zeinoxanthin. alpha-Carotene + 2 Reduced ferredoxin + H+ + Oxygen <=> Zeinoxanthin + 2 Oxidized ferredoxin + H2O (R07530, EC 1.14.15.24). Catalysed by beta-carotene 3-hydroxylase: CTZ24_20820.
(4) Zeinoxanthin <=> Lutein. Reaction R07531. No gene is listed for this step.

## Further reactions
- 3-Oxo-OPC8-CoA <=> OPC6-CoA. OPC6-CoA + Acetyl-CoA <=> CoA + 3-Oxo-OPC8-CoA (R07891, EC 2.3.1.16). Catalysed by acetyl-CoA acyltransferase: CTZ24_01035, fadI (CTZ24_14660).
- 3-Oxo-OPC6-CoA <=> OPC4-CoA. OPC4-CoA + Acetyl-CoA <=> CoA + 3-Oxo-OPC6-CoA (R07895, EC 2.3.1.16). Catalysed by acetyl-CoA acyltransferase: CTZ24_01035, fadI.
- 3-Oxo-OPC4-CoA <=> (+)-7-Isojasmonic acid CoA. (+)-7-Isojasmonic acid CoA + Acetyl-CoA <=> CoA + 3-Oxo-OPC4-CoA (R07899, EC 2.3.1.16). Catalysed by acetyl-CoA acyltransferase: CTZ24_01035, fadI.
- Acetyl-CoA <=> Acetoacetyl-CoA. 2 Acetyl-CoA <=> CoA + Acetoacetyl-CoA (R00238, EC 2.3.1.16). Catalysed by acetyl-CoA acyltransferase: CTZ24_01035, fadI.
- trans-Anhydromevalonate 5-phosphate <=> Isopentenyl phosphate. trans-Anhydromevalonate 5-phosphate <=> Isopentenyl phosphate + CO2 (R12895, EC 4.1.1.126). Catalysed by flavin prenyltransferase: CTZ24_12150, CTZ24_14830, CTZ24_16540, CTZ24_20805.
- 5-Methylphenazine-1-carboxylate <=> Pyocyanine. 5-Methylphenazine-1-carboxylate + NADH + Oxygen <=> Pyocyanine + NAD+ + CO2 + H2O (R11346, EC 1.14.13.218). Catalysed by 5-methylphenazine-1-carboxylate 1-monooxygenase: CTZ24_09760.
- Chorismate <=> Isochorismate (R01717, EC 5.4.4.2). Catalysed by isochorismate synthase: CTZ24_02515.
- 1,4-Dihydroxy-2-naphthoyl-CoA <=> 1,4-Dihydroxy-2-naphthoate. 1,4-Dihydroxy-2-naphthoyl-CoA + H2O <=> 1,4-Dihydroxy-2-naphthoate + CoA (R07262, EC 3.1.2.28). Catalysed by 1,4-dihydroxy-2-naphthoyl-CoA hydrolase: CTZ24_02495.
- 2-Phosphoglycolate <=> Glycolate. 2-Phosphoglycolate + H2O <=> Glycolate + Orthophosphate (R01334, EC 3.1.3.18). Catalysed by phosphoglycolate phosphatase: CTZ24_18750.
- Hydrogen peroxide <=> Oxygen. 2 Hydrogen peroxide <=> Oxygen + 2 H2O (R00009, EC 1.11.1.6). Catalysed by catalase: CTZ24_26410.
- Glycine <=> L-Serine. 5,10-Methylenetetrahydrofolate + Glycine + H2O <=> Tetrahydrofolate + L-Serine (R00945, EC 2.1.2.1). Catalysed by glycine hydroxymethyltransferase: CTZ24_13815.
- Hydroxypyruvate <=> D-Glycerate. D-Glycerate + NAD+ <=> Hydroxypyruvate + NADH + H+ (R01388, EC 1.1.1.29, 1.1.1.81). Catalysed by glycerate dehydrogenase: CTZ24_20300; glyoxylate/hydroxypyruvate/2-ketogluconate reductase: CTZ24_00210; glyoxylate/hydroxypyruvate reductase: CTZ24_08315, CTZ24_16280.
- Hydroxypyruvate <=> D-Glycerate. D-Glycerate + NADP+ <=> Hydroxypyruvate + NADPH + H+ (R01392, EC 1.1.1.79, 1.1.1.81). Catalysed by glyoxylate/hydroxypyruvate/2-ketogluconate reductase: CTZ24_00210; glyoxylate/hydroxypyruvate reductase: CTZ24_08315, CTZ24_16280.
- Glycine <=> Ammonia. Glycine + Tetrahydrofolate + NAD+ <=> 5,10-Methylenetetrahydrofolate + Ammonia + CO2 + NADH + H+ (R01221, EC 1.4.1.27). Catalysed by glycine cleavage system P protein (glycine dehydrogenase): CTZ24_12565; dihydrolipoyl dehydrogenase: lpdA (CTZ24_03615); glycine cleavage system T protein (aminomethyltransferase): gcvT (CTZ24_12555); glycine cleavage system H protein: gcvH (CTZ24_12560).
- Demethylmenaquinol <=> Menaquinol. Demethylmenaquinol + S-Adenosyl-L-methionine <=> Menaquinol + S-Adenosyl-L-homocysteine (R09736, EC 2.1.1.163). Catalysed by demethylmenaquinone methyltransferase / 2-methoxy-6-polyprenyl-1,4-benzoquinol methylase: CTZ24_00980.
- D-Fructose 6-phosphate <=> D-Mannose 6-phosphate. D-Mannose 6-phosphate <=> D-Fructose 6-phosphate (R00772, EC 5.3.1.8). Catalysed by mannose-6-phosphate isomerase: CTZ24_09325.
- D-Mannose 6-phosphate <=> D-Mannose 1-phosphate (R01818, EC 5.4.2.8). Catalysed by phosphomannomutase: CTZ24_24110.
- D-Mannose 1-phosphate <=> GDP-mannose. GTP + D-Mannose 1-phosphate <=> Diphosphate + GDP-mannose (R00885, EC 2.7.7.13). Catalysed by mannose-1-phosphate guanylyltransferase: CTZ24_24105.
- Anthraniloyl-CoA <=> 2-Methylquinolin-4-ol. Anthraniloyl-CoA + 2 Malonyl-CoA <=> 2-Methylquinolin-4-ol + 3 CO2 + 3 CoA (R12049, EC 2.3.1.-). Catalysed by acyl carrier protein: CTZ24_07615, CTZ24_07620, CTZ24_07935, CTZ24_09045.
- Indoleglycerol phosphate <=> Indole. Indoleglycerol phosphate <=> Indole + D-Glyceraldehyde 3-phosphate (R02340, EC 4.2.1.20). Catalysed by tryptophan synthase alpha chain: CTZ24_10930; tryptophan synthase beta chain: trpB.
- L-Methionine <=> S-Adenosyl-L-methionine. Orthophosphate + Diphosphate + S-Adenosyl-L-methionine <=> ATP + L-Methionine + H2O (R00177, EC 2.5.1.6). Catalysed by S-adenosylmethionine synthetase: metK (CTZ24_12380).
- L-4-Hydroxyphenylglycine + L-Arginine + L-Serine <=> Nocardicin G. 5 ATP + 3 L-4-Hydroxyphenylglycine + L-Arginine + L-Serine + H2O <=> 5 AMP + 5 Diphosphate + Nocardicin G + L-4-Hydroxyphenylglycyl-L-arginine (R10880). Catalysed by MbtH protein: CTZ24_02550.
- Canthaxanthin <=> Phoenicoxanthin. Canthaxanthin + 2 Reduced ferredoxin + H+ + Oxygen <=> Phoenicoxanthin + 2 Oxidized ferredoxin + H2O (R07568, EC 1.14.15.24). Catalysed by beta-carotene 3-hydroxylase: CTZ24_20820.
- Phoenicoxanthin <=> Astaxanthin. Phoenicoxanthin + 2 Reduced ferredoxin + H+ + Oxygen <=> Astaxanthin + 2 Oxidized ferredoxin + H2O (R07572, EC 1.14.15.24). Catalysed by beta-carotene 3-hydroxylase: CTZ24_20820.
- Prephenate <=> L-Arogenate. Oxaloacetate + L-Arogenate <=> L-Aspartate + Prephenate (R01731, EC 2.6.1.57). Catalysed by aromatic-amino-acid transaminase: CTZ24_01620.
- L-Arogenate <=> L-Phenylalanine. L-Arogenate <=> L-Phenylalanine + H2O + CO2 (R00691, EC 4.2.1.51, 4.2.1.91). Catalysed by cyclohexadienyl dehydratase: CTZ24_11685; chorismate mutase / prephenate dehydratase: pheA.
- 3-Dehydroshikimate <=> 3,4-Dihydroxybenzoate. 3-Dehydroshikimate <=> 3,4-Dihydroxybenzoate + H2O (R01627, EC 4.2.1.118). Catalysed by 3-dehydroshikimate dehydratase: CTZ24_16550.
- L-Lysine <=> Cadaverine. L-Lysine <=> Cadaverine + CO2 (R00462, EC 4.1.1.18). Catalysed by lysine decarboxylase: CTZ24_03970.
- L-Glutamate + L-Cysteine => gamma-L-Glutamyl-L-cysteine. ATP + L-Glutamate + L-Cysteine <=> ADP + Orthophosphate + gamma-L-Glutamyl-L-cysteine (R00894, EC 6.3.2.2). Catalysed by glutamate---cysteine ligase: gshA (CTZ24_13210).
- trans,trans-Farnesyl diphosphate <=> di-trans,poly-cis-Undecaprenyl diphosphate. trans,trans-Farnesyl diphosphate + 8 Isopentenyl diphosphate <=> di-trans,poly-cis-Undecaprenyl diphosphate + 8 Diphosphate (R06447, EC 2.5.1.31). Catalysed by undecaprenyl diphosphate synthase: CTZ24_03910.
- trans,trans-Farnesyl diphosphate <=> all-trans-Octaprenyl diphosphate. trans,trans-Farnesyl diphosphate + 5 Isopentenyl diphosphate <=> all-trans-Octaprenyl diphosphate + 5 Diphosphate (R09248, EC 2.5.1.90). Catalysed by octaprenyl-diphosphate synthase: CTZ24_02475.
- Acyl-carrier protein + Malonyl-CoA <=> Malonyl-[acyl-carrier protein]. Malonyl-CoA + Acyl-carrier protein <=> CoA + Malonyl-[acyl-carrier protein] (R01626, EC 2.3.1.39). Catalysed by [acyl-carrier-protein] S-malonyltransferase: fabD (CTZ24_07925), CTZ24_09095.
- Acetyl-CoA <=> Malonyl-CoA. ATP + Acetyl-CoA + HCO3- <=> ADP + Orthophosphate + Malonyl-CoA (R00742, EC 6.4.1.2). Catalysed by acetyl-CoA carboxylase, biotin carboxylase subunit: accC (CTZ24_18265); acetyl-CoA carboxylase carboxyl transferase subunit alpha: CTZ24_03965; acetyl-CoA carboxylase carboxyl transferase subunit beta: CTZ24_14795; acetyl-CoA carboxylase biotin carboxyl carrier protein: accB (CTZ24_18250), accB (CTZ24_21515).
- Acetaldehyde <=> Acetate. Acetaldehyde + NAD+ + H2O <=> Acetate + NADH + H+ (R00710, EC 1.2.1.3). Catalysed by aldehyde dehydrogenase (NAD+): CTZ24_09805, CTZ24_16235.
- Acetate <=> Acetyl-CoA. ATP + Acetate + CoA <=> AMP + Diphosphate + Acetyl-CoA (R00235, EC 6.2.1.1). Catalysed by acetyl-CoA synthetase: acs (CTZ24_01755).
- Propanoyl-CoA + Acetyl-CoA <=> 2-Methylacetoacetyl-CoA. Propanoyl-CoA + Acetyl-CoA <=> CoA + 2-Methylacetoacetyl-CoA (R00927, EC 2.3.1.16). Catalysed by acetyl-CoA acyltransferase: CTZ24_01035, fadI.
- cis-beta-D-Glucosyl-2-hydroxycinnamate <=> cis-2-Hydroxycinnamate. cis-beta-D-Glucosyl-2-hydroxycinnamate + H2O <=> cis-2-Hydroxycinnamate + D-Glucose (R04998, EC 3.2.1.21). Catalysed by beta-glucosidase: CTZ24_06180, CTZ24_21300.
- Acetaldehyde <=> Acetate. Acetaldehyde + NADP+ + H2O <=> Acetate + NADPH + H+ (R00711, EC 1.2.1.-). Catalysed by aldehyde dehydrogenase: CTZ24_04820, CTZ24_08350.
- Malonyl-CoA <=> Dodecanoyl-[acyl-carrier protein]. Malonyl-CoA + Acetyl-CoA <=> Dodecanoyl-[acyl-carrier protein] (R11671). Catalysed by 3-oxoacyl-[acyl-carrier protein] reductase: CTZ24_02670, CTZ24_07675, fabG (CTZ24_07930), CTZ24_08365, CTZ24_09035, CTZ24_09705, CTZ24_13860, CTZ24_17705, CTZ24_21770, CTZ24_22155; enoyl-[acyl-carrier protein] reductase I: CTZ24_10735; [acyl-carrier-protein] S-malonyltransferase: fabD, CTZ24_09095.
- L-Aspartate <=> Oxaloacetate. L-Aspartate + 2-Oxoglutarate <=> Oxaloacetate + L-Glutamate (R00355, EC 2.6.1.1). Catalysed by aspartate aminotransferase: CTZ24_02095, CTZ24_22105, CTZ24_22515; aspartate aminotransferase: CTZ24_06925.
- Oxaloacetate <=> Phosphoenolpyruvate. ATP + Oxaloacetate <=> ADP + Phosphoenolpyruvate + CO2 (R00341, EC 4.1.1.49). Catalysed by phosphoenolpyruvate carboxykinase (ATP): pckA (CTZ24_18835), pckA (CTZ24_23365).
- Phosphoenolpyruvate + Glycerone <=> Pyruvate + Glycerone phosphate (R01012, EC 2.7.1.121). Catalysed by phosphoenolpyruvate---glycerone phosphotransferase subunit DhaK: CTZ24_17230.
- Pyruvate <=> Phosphoenolpyruvate. ATP + Pyruvate + H2O <=> AMP + Phosphoenolpyruvate + Orthophosphate (R00199, EC 2.7.9.2). Catalysed by pyruvate, water dikinase: CTZ24_08820.
- Pyruvate <=> Phosphoenolpyruvate. ATP + Pyruvate <=> ADP + Phosphoenolpyruvate (R00200, EC 2.7.1.40). Catalysed by pyruvate kinase: CTZ24_08885, pyk (CTZ24_17205).
- Pyruvate <=> Acetyl-CoA. Pyruvate + CoA + NAD+ <=> Acetyl-CoA + CO2 + NADH + H+ (R00209, EC 1.2.1.104). Catalysed by pyruvate dehydrogenase E1 component: aceE (CTZ24_03605); dihydrolipoyl dehydrogenase: lpdA; pyruvate dehydrogenase E2 component (dihydrolipoyllysine-residue acetyltransferase): aceF (CTZ24_03610).
- Pyruvate <=> Acetyl-CoA. 2 Reduced ferredoxin + Acetyl-CoA + CO2 + 2 H+ <=> 2 Oxidized ferredoxin + Pyruvate + CoA (R01196, EC 1.2.7.1). Catalysed by pyruvate-ferredoxin/flavodoxin oxidoreductase: nifJ (CTZ24_10605), nifJ (CTZ24_25080).
- 4-Coumarate <=> 4-Hydroxystyrene. 4-Coumarate <=> 4-Hydroxystyrene + CO2 (R02952, EC 4.1.1.102). Catalysed by flavin prenyltransferase: CTZ24_12150, CTZ24_14830, CTZ24_16540, CTZ24_20805.
- Sinapyl alcohol <=> Syringyl lignin (R03919, EC 1.11.1.21). Catalysed by catalase-peroxidase: katG (CTZ24_14195).
- (S)-4-Hydroxymandelate <=> 4-Hydroxyphenylglyoxylate. (S)-4-Hydroxymandelate + Oxygen <=> 4-Hydroxyphenylglyoxylate + Hydrogen peroxide (R06633, EC 1.1.3.46). Catalysed by 4-hydroxymandelate oxidase: CTZ24_00375.
- L-Tyrosine <=> 3-(4-Hydroxyphenyl)pyruvate. L-Tyrosine + 2-Oxoglutarate <=> 3-(4-Hydroxyphenyl)pyruvate + L-Glutamate (R00734, EC 2.6.1.1, 2.6.1.57, 2.6.1.9). Catalysed by aspartate aminotransferase: CTZ24_02095, CTZ24_22105, CTZ24_22515; aspartate aminotransferase: CTZ24_06925; histidinol-phosphate aminotransferase: CTZ24_15770; aromatic-amino-acid transaminase: CTZ24_01620.
- Coniferyl alcohol <=> Guaiacyl lignin (R02596, EC 1.11.1.21). Catalysed by catalase-peroxidase: katG.
- 4-Coumaryl alcohol <=> p-Hydroxyphenyl lignin (R04007, EC 1.11.1.21). Catalysed by catalase-peroxidase: katG.
- all-trans-Neurosporene <=> beta-Zeacarotene (R04801, EC 5.5.1.19). Catalysed by lycopene beta-cyclase: crtY.
- Dimethylallyl diphosphate <=> tRNA containing 6-isopentenyladenosine. Dimethylallyl diphosphate + tRNA adenine <=> Diphosphate + tRNA containing 6-isopentenyladenosine (R01122, EC 2.5.1.75). Catalysed by tRNA dimethylallyltransferase: CTZ24_18080.
- Dimethylallyl diphosphate <=> 1-Hydroxy-2-methyl-2-butenyl 4-diphosphate. Dimethylallyl diphosphate + 2 Oxidized ferredoxin + H2O <=> 1-Hydroxy-2-methyl-2-butenyl 4-diphosphate + 2 Reduced ferredoxin + 2 H+ (R08210, EC 1.17.7.4). Catalysed by 4-hydroxy-3-methylbut-2-en-1-yl diphosphate reductase: CTZ24_03295.
- Menaquinone <=> Menaquinol. Menaquinone + H+ + NADH <=> Menaquinol + NAD+ (R02964, EC 1.6.5.2). Catalysed by NAD(P)H dehydrogenase (quinone): CTZ24_02905; NAD(P)H dehydrogenase (quinone): CTZ24_07140; NAD(P)H dehydrogenase (quinone): CTZ24_12065.
- Phenazine-1-carboxylate <=> 1-Hydroxyphenazine. Phenazine-1-carboxylate + NADH + Oxygen + H+ <=> 1-Hydroxyphenazine + NAD+ + CO2 + H2O (R11578, EC 1.14.13.218). Catalysed by 5-methylphenazine-1-carboxylate 1-monooxygenase: CTZ24_09760.
- Isochorismate <=> (2S,3S)-2,3-Dihydro-2,3-dihydroxybenzoate. Isochorismate + H2O <=> (2S,3S)-2,3-Dihydro-2,3-dihydroxybenzoate + Pyruvate (R03037, EC 3.3.2.1). Catalysed by bifunctional isochorismate lyase / aryl carrier protein: CTZ24_02505.
- (2S,3S)-2,3-Dihydro-2,3-dihydroxybenzoate <=> 2,3-Dihydroxybenzoate. (2S,3S)-2,3-Dihydro-2,3-dihydroxybenzoate + NAD+ <=> 2,3-Dihydroxybenzoate + NADH + H+ (R01505, EC 1.3.1.28). Catalysed by 2,3-dihydro-2,3-dihydroxybenzoate dehydrogenase: CTZ24_02500.
- 2,3-Dihydroxybenzoate <=> Enterochelin. 6 ATP + 3 2,3-Dihydroxybenzoate + 3 L-Serine <=> Enterochelin + 6 AMP + 6 Diphosphate (R07644, EC 6.3.2.14). Catalysed by bifunctional isochorismate lyase / aryl carrier protein: CTZ24_02505; enterobactin synthetase component D / holo-[acyl-carrier protein] synthase: CTZ24_15145; 2,3-dihydroxybenzoate---[aryl-carrier protein] ligase: entE (CTZ24_02510); L-serine---[L-seryl-carrier protein] ligase: entF (CTZ24_02545).
- Phylloquinol <=> Phylloquinone. Phylloquinone + NADH + H+ <=> Phylloquinol + NAD+ (R03816, EC 1.6.5.2). Catalysed by NAD(P)H dehydrogenase (quinone): CTZ24_02905; NAD(P)H dehydrogenase (quinone): CTZ24_07140; NAD(P)H dehydrogenase (quinone): CTZ24_12065.
- Diacetyl <=> (S)-Acetoin. Diacetyl + NADH + H+ <=> (S)-Acetoin + NAD+ (R09078, EC 1.1.1.304). Catalysed by meso-butanediol dehydrogenase / (S,S)-butanediol dehydrogenase / diacetyl reductase: CTZ24_08615.
- L-Valine <=> 3-Methyl-2-oxobutanoic acid. L-Valine + Pyruvate <=> 3-Methyl-2-oxobutanoic acid + L-Alanine (R01215, EC 2.6.1.66). Catalysed by valine--pyruvate aminotransferase: CTZ24_00205; alanine-synthesizing transaminase: CTZ24_14930.
- L-Histidine <=> Histamine. L-Histidine <=> Histamine + CO2 (R01167, EC 4.1.1.22). Catalysed by histidine decarboxylase: CTZ24_22580.
- 2-Oxoglutarate <=> Succinyl-CoA. 2-Oxoglutarate + CoA + NAD+ <=> Succinyl-CoA + CO2 + NADH + H+ (R08549, EC 1.2.1.105). Catalysed by 2-oxoglutarate dehydrogenase E1 component: CTZ24_05780; dihydrolipoyl dehydrogenase: lpdA; 2-oxoglutarate dehydrogenase E2 component (dihydrolipoamide succinyltransferase): CTZ24_05785.
- L-Glutamate <=> 2-Oxoglutarate. 2 L-Glutamate + NADP+ <=> L-Glutamine + 2-Oxoglutarate + NADPH + H+ (R00114, EC 1.4.1.13). Catalysed by glutamate synthase (NADPH) large chain: CTZ24_02360.
- L-Glutamate <=> L-Glutamyl 5-phosphate. ATP + L-Glutamate <=> ADP + L-Glutamyl 5-phosphate (R00239, EC 2.7.2.11). Catalysed by glutamate 5-kinase: CTZ24_04285.
- L-Glutamate <=> N-Acetyl-L-glutamate. Acetyl-CoA + L-Glutamate <=> CoA + N-Acetyl-L-glutamate (R00259, EC 2.3.1.1). Catalysed by amino-acid N-acetyltransferase: CTZ24_12865.
- N-Acetyl-L-glutamate <=> N-Acetyl-L-glutamate 5-phosphate. ATP + N-Acetyl-L-glutamate <=> ADP + N-Acetyl-L-glutamate 5-phosphate (R02649, EC 2.7.2.8). Catalysed by acetylglutamate kinase: argB (CTZ24_19605).
- L-Glutamate + L-Aspartate 4-semialdehyde <=> 2-Oxoglutarate + L-2,4-Diaminobutanoate (R06977, EC 2.6.1.76). Catalysed by diaminobutyrate-2-oxoglutarate transaminase: CTZ24_21680.
- Links L-2,4-Diaminobutanoate and 1,3-Diaminopropane. L-2,4-Diaminobutanoate <=> 1,3-Diaminopropane + CO2 (R07650, EC 4.1.1.86). Catalysed by L-2,4-diaminobutyrate decarboxylase: CTZ24_21675.
- Uroporphyrinogen I <=> Coproporphyrinogen I. Uroporphyrinogen I <=> Coproporphyrinogen I + 4 CO2 (R04972, EC 4.1.1.37). Catalysed by uroporphyrinogen decarboxylase: CTZ24_01195.
- Heme <=> Heme O. Heme + H2O + trans,trans-Farnesyl diphosphate <=> Heme O + Diphosphate (R07411, EC 2.5.1.141). Catalysed by heme o synthase: CTZ24_04835.
- 3-Phospho-D-glycerate <=> 3-Phospho-D-glyceroyl phosphate. ATP + 3-Phospho-D-glycerate <=> ADP + 3-Phospho-D-glyceroyl phosphate (R01512, EC 2.7.2.3). Catalysed by phosphoglycerate kinase: pgk (CTZ24_12455).
- 3-Phospho-D-glycerate <=> 3-Phosphonooxypyruvate. 3-Phospho-D-glycerate + NAD+ <=> 3-Phosphonooxypyruvate + NADH + H+ (R01513, EC 1.1.1.95). Catalysed by D-3-phosphoglycerate dehydrogenase / 2-oxoglutarate reductase: CTZ24_03660, CTZ24_12505, CTZ24_20480, CTZ24_21550, CTZ24_25060.
- L-Serine <=> Pyruvate. L-Serine <=> Pyruvate + Ammonia (R00220, EC 4.3.1.17, 4.3.1.19). Catalysed by L-serine dehydratase: CTZ24_11320; threonine dehydratase: ilvA (CTZ24_19500), CTZ24_23600.
- L-Serine <=> O-Phospho-L-serine. O-Phospho-L-serine + H2O <=> L-Serine + Orthophosphate (R00582, EC 3.1.3.3). Catalysed by phosphoserine phosphatase: serB (CTZ24_03085).
- O-Phospho-L-serine <=> 3-Phosphonooxypyruvate. O-Phospho-L-serine + 2-Oxoglutarate <=> 3-Phosphonooxypyruvate + L-Glutamate (R04173, EC 2.6.1.52). Catalysed by phosphoserine aminotransferase: CTZ24_06825.
- L-Cystathionine <=> L-Homocysteine. L-Cystathionine + H2O <=> L-Homocysteine + Ammonia + Pyruvate (R01286, EC 4.4.1.13). Catalysed by cysteine-S-conjugate beta-lyase: CTZ24_11750; cysteine-S-conjugate beta-lyase: CTZ24_17090.
- L-Homocysteine <=> L-Methionine. 5-Methyltetrahydrofolate + L-Homocysteine <=> Tetrahydrofolate + L-Methionine (R00946, EC 2.1.1.13). Catalysed by 5-methyltetrahydrofolate--homocysteine methyltransferase: CTZ24_01265.
- 2-(2'-Methylthio)ethylmalic acid <=> 3-(2'-Methylthio)ethylmalic acid (R08620, EC 4.2.1.170). Catalysed by 3-isopropylmalate/(R)-2-methylmalate dehydratase large subunit: leuC.
- 2-Oxo-5-methylthiopentanoic acid <=> Homomethionine. 2-Oxo-5-methylthiopentanoic acid + L-Amino acid <=> Homomethionine + 2-Oxo acid (R08622, EC 2.6.1.-). Catalysed by branched-chain amino acid aminotransferase: CTZ24_19510.
- L-Homocysteine <=> L-Methionine. 5-Methyltetrahydropteroyltri-L-glutamate + L-Homocysteine <=> Tetrahydropteroyltri-L-glutamate + L-Methionine (R04405, EC 2.1.1.14). Catalysed by 5-methyltetrahydropteroyltriglutamate--homocysteine methyltransferase: CTZ24_00955, CTZ24_25765.
- L-Homocysteine <=> L-Methionine. S-Methyl-L-methionine + L-Homocysteine <=> 2 L-Methionine (R11063, EC 2.1.1.10). Catalysed by homocysteine S-methyltransferase: CTZ24_13415.
- D-Glycerate <=> 2-Phospho-D-glycerate. D-Glycerate + ATP <=> 2-Phospho-D-glycerate + ADP (R08572, EC 2.7.1.165). Catalysed by glycerate 2-kinase: CTZ24_12990; glycerate 2-kinase: CTZ24_24730.
- 2-Phospho-D-glycerate <=> Phosphoenolpyruvate. 2-Phospho-D-glycerate <=> Phosphoenolpyruvate + H2O (R00658, EC 4.2.1.11). Catalysed by enolase 1/2/3: CTZ24_13020.
- 2-Phospho-D-glycerate <=> 3-Phospho-D-glycerate (R01518, EC 5.4.2.11). Catalysed by 2,3-bisphosphoglycerate-dependent phosphoglycerate mutase: CTZ24_05950; 2,3-bisphosphoglycerate-dependent phosphoglycerate mutase: CTZ24_03180.
- Ammonia <=> L-Glutamine. L-Glutamine + H2O <=> L-Glutamate + Ammonia (R00256, EC 3.5.1.2, 6.3.5.5). Catalysed by glutaminase: CTZ24_20295; carbamoyl-phosphate synthase large subunit: carB; carbamoyl-phosphate synthase small subunit: CTZ24_03305.
- L-Proline <=> (S)-1-Pyrroline-5-carboxylate. L-Proline + NAD+ <=> (S)-1-Pyrroline-5-carboxylate + NADH + H+ (R01248, EC 1.5.1.2). Catalysed by pyrroline-5-carboxylate reductase: CTZ24_04570.
- L-Proline <=> (S)-1-Pyrroline-5-carboxylate. L-Proline + NADP+ <=> (S)-1-Pyrroline-5-carboxylate + NADPH + H+ (R01251, EC 1.5.1.2). Catalysed by pyrroline-5-carboxylate reductase: CTZ24_04570.
- L-Proline <=> (S)-1-Pyrroline-5-carboxylate. L-Proline + Quinone <=> (S)-1-Pyrroline-5-carboxylate + Hydroquinone (R01253, EC 1.5.5.2). Catalysed by RHH-type transcriptional regulator, proline utilization regulon repressor / proline dehydrogenase / delta 1-pyrroline-5-carboxylate dehydrogenase: putA (CTZ24_16865).
- ATP + Glycerol <=> ADP + sn-Glycerol 3-phosphate (R00847, EC 2.7.1.30). Catalysed by glycerol kinase: CTZ24_08280, glpK (CTZ24_19690).
- Links Glycerol and Glycerone. Glycerol + NAD+ <=> Glycerone + NADH + H+ (R01034, EC 1.1.1.6). Catalysed by glycerol dehydrogenase: CTZ24_17110.
- Links D-Glyceraldehyde and D-Glycerate. D-Glyceraldehyde + NAD+ + H2O <=> D-Glycerate + NADH + H+ (R01752, EC 1.2.1.3). Catalysed by aldehyde dehydrogenase (NAD+): CTZ24_09805, CTZ24_16235.
- Phosphatidate <=> CDP-diacylglycerol. CDP-diacylglycerol + H2O <=> CMP + Phosphatidate (R01797, EC 3.6.1.26). Catalysed by CDP-diacylglycerol pyrophosphatase: CTZ24_19720.
- CDP-diacylglycerol <=> Phosphatidylserine. CDP-diacylglycerol + L-Serine <=> CMP + Phosphatidylserine (R01800, EC 2.7.8.8). Catalysed by CDP-diacylglycerol---serine O-phosphatidyltransferase: pssA (CTZ24_13310).
- Phosphatidylserine <=> Phosphatidylethanolamine. Phosphatidylserine <=> Phosphatidylethanolamine + CO2 (R02055, EC 4.1.1.65). Catalysed by phosphatidylserine decarboxylase: psd (CTZ24_18135).
- Phosphatidate <=> CDP-diacylglycerol. CTP + Phosphatidate <=> Diphosphate + CDP-diacylglycerol (R01799, EC 2.7.7.41). Catalysed by phosphatidate cytidylyltransferase: CTZ24_03915.
- Phosphatidate <=> 1-Acyl-sn-glycerol 3-phosphate. Phosphatidate + CoA <=> 1-Acyl-sn-glycerol 3-phosphate + Acyl-CoA (R02241, EC 2.3.1.51). Catalysed by 1-acyl-sn-glycerol-3-phosphate acyltransferase: CTZ24_11725.
- 1,2-Diacyl-sn-glycerol <=> Phosphatidate. ATP + 1,2-Diacyl-sn-glycerol <=> ADP + Phosphatidate (R02240, EC 2.7.1.107). Catalysed by diacylglycerol kinase (ATP): CTZ24_01560.
- Phosphatidylcholine <=> (9Z,12Z,15Z)-Octadecatrienoic acid. Phosphatidylcholine + H2O <=> 1-Acyl-sn-glycero-3-phosphocholine + (9Z,12Z,15Z)-Octadecatrienoic acid (R07859, EC 3.1.1.4). Catalysed by phospholipase A1/A2: CTZ24_00910.
- Phosphatidylcholine <=> (9Z,12Z,15Z)-Octadecatrienoic acid. Phosphatidylcholine + H2O <=> 2-Acyl-sn-glycero-3-phosphocholine + (9Z,12Z,15Z)-Octadecatrienoic acid (R07860, EC 3.1.1.32). Catalysed by phospholipase A1/A2: CTZ24_00910.
- ADP <=> ATP. ATP + NDP <=> ADP + Nucleoside triphosphate (R00331, EC 2.7.4.6). Catalysed by nucleoside-diphosphate kinase: CTZ24_13920.
- L-Glutamate 5-semialdehyde <=> L-Glutamyl 5-phosphate. L-Glutamate 5-semialdehyde + Orthophosphate + NADP+ <=> L-Glutamyl 5-phosphate + NADPH + H+ (R03313, EC 1.2.1.41). Catalysed by glutamate-5-semialdehyde dehydrogenase: proA (CTZ24_04290).

The pathway described above: Biosynthesis of secondary metabolites - Pantoea phytobeneficialis
KEGG pathway ppho01110
